397_or_mb1_mdr_rdr_dp_mb2_lib_bz_fix (JorgeAEP/JorgeEspejel_MasterThesis): Purine metabolism
Organism: an organism or community that the file does not name
3 reactions and 4 genes.
The model file names no subsystems; reactions are grouped by the subsystem or pathway that their identifiers have in BiGG, VMH, KEGG or MetaCyc, so a group may be only a fragment of its pathway.

1. DGTP:pyruvate 2-O-phosphotransferase, cytosol (AGPOP), EC 2.7.1.40
   DGDP + H+ + Phosphoenolpyruvate => DGTP + Pyruvate  (cytosol)
   Genes: NHOLFE_02154 or NHOLFE_05307

2. ATAH_1
   Allantoate + H2O <=> (-)-Ureidoglycolate + Urea  (cytosol)
   Genes: NHOLFE_03314

3. Ribosylpyrimidine nucleosidase (GNNUC), EC 3.2.2.1, 3.2.2.8
   Guanosine + H2O => Guanine + D-Ribose  (cytosol)
   Genes: NHOLFE_04900

Genes: NHOLFE_02154, NHOLFE_05307, NHOLFE_03314, NHOLFE_04900